iMR539_curated (GabYvonDurocher/etcGEMs): Glutamine/Glutamate/Aspartate/Asparagine Biosynthesis
Organism: an organism or community that the file does not name
3 reactions and 5 genes.

- ATP + NH3 + L-Glutamate → H+ + Phosphate + ADP + L-Glutamine in the cytosol. L-Glutamate:ammonia ligase (ADP-forming) (EC 6.3.1.2), encoded by MMP1206.
- NADP + 2 L-Glutamate ⇌ H+ + NADPH + L-Glutamine + 2-Oxoglutarate in the cytosol. L-Glutamate:NADP+ oxidoreductase (transaminating) (EC 1.4.1.13), encoded by MMP0082 and MMP0081 and MMP0080.
- H2O + ATP + L-Aspartate + L-Glutamine → PPi + L-Glutamate + AMP + L-Asparagine in the cytosol. L-aspartate:L-glutamine amido-ligase (AMP-forming) (EC 6.3.5.4), encoded by MMP0918.

Genes: MMP1206, MMP0082, MMP0081, MMP0080, MMP0918